ecModel_batch_improved (Yeast-Species-GEMs, ec_yHMPu5000034710_Kluyveromyces_dobzhanskii_GEM): Biosynthesis of secondary metabolites (part 6 of 6)
Organism: an organism that the file does not name
930 reactions and 256 genes.

reaction | equation | compartment | EC | gene rule | PMID
PE phospholipase A2 (1-18:0, 2-18:1), lipid particle (No1) | H2O [lipid particle] + phosphatidylethanolamine (1-18:0, 2-18:1) [lipid particle] + 0.00015579 prot_A0A0A8KYY9 [cytoplasm] -> H+ [lipid particle] + oleate [lipid particle] + 1-acylglycerophosphoethanolamine (18:0) [lipid particle] | several | - | A0A0A8KYY9_9SACH | -
PE phospholipase A2 (1-18:1, 2-18:1), lipid particle (No1) | H2O [lipid particle] + phosphatidylethanolamine (1-18:1, 2-18:1) [lipid particle] + 0.00015579 prot_A0A0A8KYY9 [cytoplasm] -> H+ [lipid particle] + oleate [lipid particle] + 1-acylglycerophosphoethanolamine (18:1) [lipid particle] | several | - | A0A0A8KYY9_9SACH | -
isocitrate lyase | isocitrate -> glyoxylate + succinate | cytoplasm | 4.1.3.1, 4.1.3.30 | A0A0A8L1Z7_9SACH | -
UDPglucose 4-epimerase | UDP-D-glucose -> UDP-D-galactose | cytoplasm | 5.1.3.2, 5.1.3.3 | A0A0A8LBX1_9SACH | -
UDPglucose 4-epimerase (reversible) | UDP-D-galactose -> UDP-D-glucose | cytoplasm | 5.1.3.2, 5.1.3.3 | A0A0A8LBX1_9SACH | -
trans-2-enoyl-CoA reductase (n-C14:0CoA) | H+ + NADPH + trans-tetradec-2-enoyl-CoA -> myristoyl-CoA + NADP(+) | endoplasmic reticulum membrane | 1.3.1.93 | A0A0A8L1V5_9SACH | -
trans-2-enoyl-CoA reductase (n-C16:0CoA) | H+ + NADPH + trans-hexadec-2-enoyl-CoA -> palmitoyl-CoA + NADP(+) | endoplasmic reticulum membrane | 1.3.1.93 | A0A0A8L1V5_9SACH | -
glycerol-3-phosphate acyltransferase (16:0), ER membrane | palmitoyl-CoA + glycerol 3-phosphate -> CoA + 1-acyl-sn-glycerol 3-phosphate (16:0) | endoplasmic reticulum membrane | 2.3.1.15, 2.3.1.42 | A0A0A8L4Z5_9SACH or A0A0A8L9N6_9SACH | -
1-acyl-sn-glycerol-3-phosphate acyltransferase (1-16:0, 2-16:1), ER membrane | palmitoleoyl-CoA(4-) + 1-acyl-sn-glycerol 3-phosphate (16:0) -> CoA + phosphatidate (1-16:0, 2-16:1) | endoplasmic reticulum membrane | 2.3.1.23, 2.3.1.51 | A0A0A8LDD9_9SACH | -
1-acyl-sn-glycerol-3-phosphate acyltransferase (1-16:0, 2-18:1), ER membrane (arm) | oleoyl-CoA + 1-acyl-sn-glycerol 3-phosphate (16:0) -> pmet_r_2333 | endoplasmic reticulum membrane | - | A0A0A8L7D0_9SACH or A0A0A8LDD9_9SACH | -
1-acyl-sn-glycerol-3-phosphate acyltransferase (1-16:0, 2-18:1), ER membrane (No1) | pmet_r_2333 [endoplasmic reticulum membrane] + 0.0037037 prot_A0A0A8L7D0 [cytoplasm] -> CoA [endoplasmic reticulum membrane] + phosphatidate (1-16:0, 2-18:1) [endoplasmic reticulum membrane] | several | - | A0A0A8L7D0_9SACH | -
1-acyl-sn-glycerol-3-phosphate acyltransferase (1-16:0, 2-18:1), ER membrane (No2) | pmet_r_2333 [endoplasmic reticulum membrane] + 0.0037037 prot_A0A0A8LDD9 [cytoplasm] -> CoA [endoplasmic reticulum membrane] + phosphatidate (1-16:0, 2-18:1) [endoplasmic reticulum membrane] | several | - | A0A0A8LDD9_9SACH | -
dihydroxyacetone phosphate acyltransferase (16:0), ER membrane | palmitoyl-CoA + dihydroxyacetone phosphate -> CoA + acylglycerone phosphate (16:0) | endoplasmic reticulum membrane | 2.3.1.15, 2.3.1.42 | A0A0A8L4Z5_9SACH or A0A0A8L9N6_9SACH | -
elongase II (3-oxooctadecanoyl-CoA) (No1) | malonyl-CoA [endoplasmic reticulum membrane] + H+ [endoplasmic reticulum membrane] + palmitoyl-CoA [endoplasmic reticulum membrane] + 3.8052e-05 prot_A0A0A8L3X9 [cytoplasm] -> CO2 [endoplasmic reticulum membrane] + CoA [endoplasmic reticulum membrane] + 3-oxooctadecanoyl-CoA [endoplasmic reticulum membrane] | several | - | A0A0A8L3X9_9SACH | -
trans-2-enoyl-CoA reductase (n-C18:0CoA) | H+ + NADPH + trans-octadec-2-enoyl-CoA -> stearoyl-CoA + NADP(+) | endoplasmic reticulum membrane | 1.3.1.93 | A0A0A8L1V5_9SACH | -
glycerol-3-phosphate acyltransferase (18:0), ER membrane | stearoyl-CoA + glycerol 3-phosphate -> CoA + 1-acyl-sn-glycerol 3-phosphate (18:0) | endoplasmic reticulum membrane | 2.3.1.15, 2.3.1.42 | A0A0A8L4Z5_9SACH or A0A0A8L9N6_9SACH | -
1-acyl-sn-glycerol-3-phosphate acyltransferase (1-18:0, 2-16:1), ER membrane | palmitoleoyl-CoA(4-) + 1-acyl-sn-glycerol 3-phosphate (18:0) -> CoA + phosphatidate (1-18:0, 2-16:1) | endoplasmic reticulum membrane | 2.3.1.23, 2.3.1.51 | A0A0A8LDD9_9SACH | -
1-acyl-sn-glycerol-3-phosphate acyltransferase (1-18:0, 2-18:1), ER membrane (arm) | oleoyl-CoA + 1-acyl-sn-glycerol 3-phosphate (18:0) -> pmet_r_2337 | endoplasmic reticulum membrane | - | A0A0A8L7D0_9SACH or A0A0A8LDD9_9SACH | -
1-acyl-sn-glycerol-3-phosphate acyltransferase (1-18:0, 2-18:1), ER membrane (No1) | 0.0037037 prot_A0A0A8L7D0 [cytoplasm] + pmet_r_2337 [endoplasmic reticulum membrane] -> CoA [endoplasmic reticulum membrane] + phosphatidate (1-18:0, 2-18:1) [endoplasmic reticulum membrane] | several | - | A0A0A8L7D0_9SACH | -
1-acyl-sn-glycerol-3-phosphate acyltransferase (1-18:0, 2-18:1), ER membrane (No2) | 0.0037037 prot_A0A0A8LDD9 [cytoplasm] + pmet_r_2337 [endoplasmic reticulum membrane] -> CoA [endoplasmic reticulum membrane] + phosphatidate (1-18:0, 2-18:1) [endoplasmic reticulum membrane] | several | - | A0A0A8LDD9_9SACH | -
dihydroxyacetone phosphate acyltransferase (18:0), ER membrane | stearoyl-CoA + dihydroxyacetone phosphate -> CoA + acylglycerone phosphate (18:0) | endoplasmic reticulum membrane | 2.3.1.15, 2.3.1.42 | A0A0A8L4Z5_9SACH or A0A0A8L9N6_9SACH | -
elongase II or III (3-oxoicosanoyl-CoA) (arm) | malonyl-CoA + H+ + stearoyl-CoA -> pmet_r_2157 | endoplasmic reticulum membrane | - | A0A0A8L3X9_9SACH or A0A0A8L2H0_9SACH | -
elongase II or III (3-oxoicosanoyl-CoA) (No1) | 3.8052e-05 prot_A0A0A8L3X9 [cytoplasm] + pmet_r_2157 [endoplasmic reticulum membrane] -> CO2 [endoplasmic reticulum membrane] + CoA [endoplasmic reticulum membrane] + 3-oxoicosanoyl-CoA [endoplasmic reticulum membrane] | several | - | A0A0A8L3X9_9SACH | -
elongase II or III (3-oxoicosanoyl-CoA) (No2) | pmet_r_2157 [endoplasmic reticulum membrane] + 3.8052e-05 prot_A0A0A8L2H0 [cytoplasm] -> CO2 [endoplasmic reticulum membrane] + CoA [endoplasmic reticulum membrane] + 3-oxoicosanoyl-CoA [endoplasmic reticulum membrane] | several | - | A0A0A8L2H0_9SACH | -
trans-2-enoyl-CoA reductase (n-C20:0CoA) | H+ + NADPH + trans-icos-2-enoyl-CoA -> icosanoyl-CoA + NADP(+) | endoplasmic reticulum membrane | 1.3.1.93 | A0A0A8L1V5_9SACH | -
elongase II or III (3-oxodocosanoyl-CoA) (arm) | malonyl-CoA + H+ + icosanoyl-CoA -> pmet_r_2158 | endoplasmic reticulum membrane | - | A0A0A8L3X9_9SACH or A0A0A8L2H0_9SACH | -
elongase II or III (3-oxodocosanoyl-CoA) (No1) | 3.8052e-05 prot_A0A0A8L3X9 [cytoplasm] + pmet_r_2158 [endoplasmic reticulum membrane] -> CO2 [endoplasmic reticulum membrane] + CoA [endoplasmic reticulum membrane] + 3-oxodocosanoyl-CoA [endoplasmic reticulum membrane] | several | - | A0A0A8L3X9_9SACH | -
elongase II or III (3-oxodocosanoyl-CoA) (No2) | 3.8052e-05 prot_A0A0A8L2H0 [cytoplasm] + pmet_r_2158 [endoplasmic reticulum membrane] -> CO2 [endoplasmic reticulum membrane] + CoA [endoplasmic reticulum membrane] + 3-oxodocosanoyl-CoA [endoplasmic reticulum membrane] | several | - | A0A0A8L2H0_9SACH | -
trans-2-enoyl-CoA reductase (n-C22:0CoA) | H+ + NADPH + trans-docos-2-enoyl-CoA -> docosanoyl-CoA + NADP(+) | endoplasmic reticulum membrane | 1.3.1.93 | A0A0A8L1V5_9SACH | -
elongase II or III (3-oxotetracosanoyl-CoA) (arm) | malonyl-CoA + H+ + docosanoyl-CoA -> pmet_r_2159 | endoplasmic reticulum membrane | - | A0A0A8L3X9_9SACH or A0A0A8L2H0_9SACH | -
elongase II or III (3-oxotetracosanoyl-CoA) (No1) | 3.8052e-05 prot_A0A0A8L3X9 [cytoplasm] + pmet_r_2159 [endoplasmic reticulum membrane] -> CO2 [endoplasmic reticulum membrane] + CoA [endoplasmic reticulum membrane] + 3-oxotetracosanoyl-CoA [endoplasmic reticulum membrane] | several | - | A0A0A8L3X9_9SACH | -
elongase II or III (3-oxotetracosanoyl-CoA) (No2) | 3.8052e-05 prot_A0A0A8L2H0 [cytoplasm] + pmet_r_2159 [endoplasmic reticulum membrane] -> CO2 [endoplasmic reticulum membrane] + CoA [endoplasmic reticulum membrane] + 3-oxotetracosanoyl-CoA [endoplasmic reticulum membrane] | several | - | A0A0A8L2H0_9SACH | -
trans-2-enoyl-CoA reductase (n-C24:0CoA) | H+ + NADPH + trans-tetracos-2-enoyl-CoA -> tetracosanoyl-CoA + NADP(+) | endoplasmic reticulum membrane | 1.3.1.93 | A0A0A8L1V5_9SACH | -
elongase III (3-oxohexacosanoyl-CoA) (No1) | malonyl-CoA [endoplasmic reticulum membrane] + H+ [endoplasmic reticulum membrane] + tetracosanoyl-CoA [endoplasmic reticulum membrane] + 3.8052e-05 prot_A0A0A8L2H0 [cytoplasm] -> CO2 [endoplasmic reticulum membrane] + CoA [endoplasmic reticulum membrane] + 3-oxohexacosanoyl-CoA [endoplasmic reticulum membrane] | several | - | A0A0A8L2H0_9SACH | -
trans-2-enoyl-CoA reductase (n-C26:0CoA) | H+ + NADPH + trans-hexacos-2-enoyl-CoA -> NADP(+) + hexacosanoyl-CoA | endoplasmic reticulum membrane | 1.3.1.93 | A0A0A8L1V5_9SACH | -
cis-prenyltransferase step 01 (arm) | farnesyl diphosphate + isopentenyl diphosphate -> pmet_r_0281 | lipid particle | - | A0A0A8L731_9SACH or A0A0A8LCF5_9SACH | -
cis-prenyltransferase step 01 (No1) | pmet_r_0281 [lipid particle] + 8.4175e-05 prot_A0A0A8L731 [cytoplasm] -> diphosphate [lipid particle] + geranylgeranyl diphosphate [lipid particle] | several | - | A0A0A8L731_9SACH | -
cis-prenyltransferase step 02 (arm) | geranylgeranyl diphosphate + isopentenyl diphosphate -> pmet_r_0282 | lipid particle | - | A0A0A8L731_9SACH or A0A0A8LCF5_9SACH | -
cis-prenyltransferase step 02 (No1) | 0.00081699 prot_A0A0A8L731 [cytoplasm] + pmet_r_0282 [lipid particle] -> diphosphate [lipid particle] + pentaprenyl diphosphate [lipid particle] | several | - | A0A0A8L731_9SACH | -
cis-prenyltransferase step 03 (arm) | isopentenyl diphosphate + pentaprenyl diphosphate -> pmet_r_0283 | lipid particle | - | A0A0A8L731_9SACH or A0A0A8LCF5_9SACH | -
cis-prenyltransferase step 03 (No1) | 0.0075075 prot_A0A0A8L731 [cytoplasm] + pmet_r_0283 [lipid particle] -> diphosphate [lipid particle] + hexaprenyl diphosphate [lipid particle] | several | - | A0A0A8L731_9SACH | -
cis-prenyltransferase step 04 (arm) | hexaprenyl diphosphate + isopentenyl diphosphate -> pmet_r_0284 | lipid particle | - | A0A0A8L731_9SACH or A0A0A8LCF5_9SACH | -
cis-prenyltransferase step 04 (No1) | 0.0075075 prot_A0A0A8L731 [cytoplasm] + pmet_r_0284 [lipid particle] -> diphosphate [lipid particle] + heptaprenyl diphosphate [lipid particle] | several | - | A0A0A8L731_9SACH | -
cis-prenyltransferase step 05 (arm) | heptaprenyl diphosphate + isopentenyl diphosphate -> pmet_r_0285 | lipid particle | - | A0A0A8L731_9SACH or A0A0A8LCF5_9SACH | -
cis-prenyltransferase step 05 (No1) | 0.0075075 prot_A0A0A8L731 [cytoplasm] + pmet_r_0285 [lipid particle] -> diphosphate [lipid particle] + octaprenyl diphosphate [lipid particle] | several | - | A0A0A8L731_9SACH | -
cis-prenyltransferase step 06 (arm) | isopentenyl diphosphate + octaprenyl diphosphate -> pmet_r_0286 | lipid particle | - | A0A0A8L731_9SACH or A0A0A8LCF5_9SACH | -
cis-prenyltransferase step 06 (No1) | 0.0075075 prot_A0A0A8L731 [cytoplasm] + pmet_r_0286 [lipid particle] -> diphosphate [lipid particle] + nonaprenyl diphosphate [lipid particle] | several | - | A0A0A8L731_9SACH | -
cis-prenyltransferase step 07 (arm) | isopentenyl diphosphate + nonaprenyl diphosphate -> pmet_r_0287 | lipid particle | - | A0A0A8L731_9SACH or A0A0A8LCF5_9SACH | -
cis-prenyltransferase step 07 (No1) | 0.0075075 prot_A0A0A8L731 [cytoplasm] + pmet_r_0287 [lipid particle] -> decaprenyl diphosphate [lipid particle] + diphosphate [lipid particle] | several | - | A0A0A8L731_9SACH | -
cis-prenyltransferase step 08 (arm) | decaprenyl diphosphate + isopentenyl diphosphate -> pmet_r_0288 | lipid particle | - | A0A0A8L731_9SACH or A0A0A8LCF5_9SACH | -
cis-prenyltransferase step 08 (No1) | 0.0075075 prot_A0A0A8L731 [cytoplasm] + pmet_r_0288 [lipid particle] -> diphosphate [lipid particle] + undecaprenyl diphosphate [lipid particle] | several | - | A0A0A8L731_9SACH | -
cis-prenyltransferase step 09 (arm) | isopentenyl diphosphate + undecaprenyl diphosphate -> pmet_r_0289 | lipid particle | - | A0A0A8L731_9SACH or A0A0A8LCF5_9SACH | -
cis-prenyltransferase step 09 (No1) | 0.0075075 prot_A0A0A8L731 [cytoplasm] + pmet_r_0289 [lipid particle] -> diphosphate [lipid particle] + dodecaprenyl diphosphate [lipid particle] | several | - | A0A0A8L731_9SACH | -
cis-prenyltransferase step 10 (arm) | dodecaprenyl diphosphate + isopentenyl diphosphate -> pmet_r_0290 | lipid particle | - | A0A0A8L731_9SACH or A0A0A8LCF5_9SACH | -
cis-prenyltransferase step 10 (No1) | 0.0075075 prot_A0A0A8L731 [cytoplasm] + pmet_r_0290 [lipid particle] -> diphosphate [lipid particle] + tridecaprenyl diphosphate [lipid particle] | several | - | A0A0A8L731_9SACH | -
cis-prenyltransferase step 11 (arm) | isopentenyl diphosphate + tridecaprenyl diphosphate -> pmet_r_0291 | lipid particle | - | A0A0A8L731_9SACH or A0A0A8LCF5_9SACH | -
cis-prenyltransferase step 11 (No1) | 0.0075075 prot_A0A0A8L731 [cytoplasm] + pmet_r_0291 [lipid particle] -> diphosphate [lipid particle] + tetradecaprenyl diphosphate [lipid particle] | several | - | A0A0A8L731_9SACH | -
cis-prenyltransferase step 12 (arm) | isopentenyl diphosphate + tetradecaprenyl diphosphate -> pmet_r_0292 | lipid particle | - | A0A0A8L731_9SACH or A0A0A8LCF5_9SACH | -
cis-prenyltransferase step 12 (No1) | 0.0075075 prot_A0A0A8L731 [cytoplasm] + pmet_r_0292 [lipid particle] -> diphosphate [lipid particle] + pentadecaprenyl diphosphate [lipid particle] | several | - | A0A0A8L731_9SACH | -
cis-prenyltransferase step 13 (arm) | isopentenyl diphosphate + pentadecaprenyl diphosphate -> pmet_r_0293 | lipid particle | - | A0A0A8L731_9SACH or A0A0A8LCF5_9SACH | -
cis-prenyltransferase step 13 (No1) | 0.0075075 prot_A0A0A8L731 [cytoplasm] + pmet_r_0293 [lipid particle] -> diphosphate [lipid particle] + hexadecaprenyl diphosphate [lipid particle] | several | - | A0A0A8L731_9SACH | -
cis-prenyltransferase step 14 (arm) | hexadecaprenyl diphosphate + isopentenyl diphosphate -> pmet_r_0294 | lipid particle | - | A0A0A8L731_9SACH or A0A0A8LCF5_9SACH | -
cis-prenyltransferase step 14 (No1) | 0.0075075 prot_A0A0A8L731 [cytoplasm] + pmet_r_0294 [lipid particle] -> diphosphate [lipid particle] + heptadecaprenyl diphosphate [lipid particle] | several | - | A0A0A8L731_9SACH | -
cis-prenyltransferase step 15 (arm) | heptadecaprenyl diphosphate + isopentenyl diphosphate -> pmet_r_0295 | lipid particle | - | A0A0A8L731_9SACH or A0A0A8LCF5_9SACH | -
cis-prenyltransferase step 15 (No1) | 0.0075075 prot_A0A0A8L731 [cytoplasm] + pmet_r_0295 [lipid particle] -> diphosphate [lipid particle] + octadecaprenyl diphosphate [lipid particle] | several | - | A0A0A8L731_9SACH | -
cis-prenyltransferase step 16 (arm) | isopentenyl diphosphate + octadecaprenyl diphosphate -> pmet_r_0296 | lipid particle | - | A0A0A8L731_9SACH or A0A0A8LCF5_9SACH | -
cis-prenyltransferase step 16 (No1) | 0.0075075 prot_A0A0A8L731 [cytoplasm] + pmet_r_0296 [lipid particle] -> diphosphate [lipid particle] + nonadecaprenyl diphosphate [lipid particle] | several | - | A0A0A8L731_9SACH | -
cis-prenyltransferase step 17 (arm) | isopentenyl diphosphate + nonadecaprenyl diphosphate -> pmet_r_0297 | lipid particle | - | A0A0A8L731_9SACH or A0A0A8LCF5_9SACH | -
cis-prenyltransferase step 17 (No1) | 0.0075075 prot_A0A0A8L731 [cytoplasm] + pmet_r_0297 [lipid particle] -> diphosphate [lipid particle] + icosaprenyl diphosphate [lipid particle] | several | - | A0A0A8L731_9SACH | -
cis-prenyltransferase step 18 (arm) | icosaprenyl diphosphate + isopentenyl diphosphate -> pmet_r_0298 | lipid particle | - | A0A0A8L731_9SACH or A0A0A8LCF5_9SACH | -
cis-prenyltransferase step 18 (No1) | 0.0075075 prot_A0A0A8L731 [cytoplasm] + pmet_r_0298 [lipid particle] -> diphosphate [lipid particle] + henicosaprenyl diphosphate [lipid particle] | several | - | A0A0A8L731_9SACH | -
cis-prenyltransferase step 19 (arm) | henicosaprenyl diphosphate + isopentenyl diphosphate -> pmet_r_0299 | lipid particle | - | A0A0A8L731_9SACH or A0A0A8LCF5_9SACH | -
cis-prenyltransferase step 19 (No1) | 0.0075075 prot_A0A0A8L731 [cytoplasm] + pmet_r_0299 [lipid particle] -> diphosphate [lipid particle] + docosaprenyl diphosphate [lipid particle] | several | - | A0A0A8L731_9SACH | -
cis-prenyltransferase step 19 (No2) | 0.0075075 prot_A0A0A8LCF5 [cytoplasm] + pmet_r_0299 [lipid particle] -> diphosphate [lipid particle] + docosaprenyl diphosphate [lipid particle] | several | - | A0A0A8LCF5_9SACH | -
cis-prenyltransferase step 18 (No2) | 0.0075075 prot_A0A0A8LCF5 [cytoplasm] + pmet_r_0298 [lipid particle] -> diphosphate [lipid particle] + henicosaprenyl diphosphate [lipid particle] | several | - | A0A0A8LCF5_9SACH | -
cis-prenyltransferase step 17 (No2) | 0.0075075 prot_A0A0A8LCF5 [cytoplasm] + pmet_r_0297 [lipid particle] -> diphosphate [lipid particle] + icosaprenyl diphosphate [lipid particle] | several | - | A0A0A8LCF5_9SACH | -
cis-prenyltransferase step 16 (No2) | 0.0075075 prot_A0A0A8LCF5 [cytoplasm] + pmet_r_0296 [lipid particle] -> diphosphate [lipid particle] + nonadecaprenyl diphosphate [lipid particle] | several | - | A0A0A8LCF5_9SACH | -
cis-prenyltransferase step 15 (reversible) (arm) | diphosphate + octadecaprenyl diphosphate -> pmet_r_0295_REV | lipid particle | - | A0A0A8L731_9SACH or A0A0A8LCF5_9SACH | -
cis-prenyltransferase step 15 (reversible) (No1) | 8.4175e-05 prot_A0A0A8L731 [cytoplasm] + pmet_r_0295_REV [lipid particle] -> heptadecaprenyl diphosphate [lipid particle] + isopentenyl diphosphate [lipid particle] | several | - | A0A0A8L731_9SACH | -
cis-prenyltransferase step 14 (reversible) (arm) | diphosphate + heptadecaprenyl diphosphate -> pmet_r_0294_REV | lipid particle | - | A0A0A8L731_9SACH or A0A0A8LCF5_9SACH | -
cis-prenyltransferase step 14 (reversible) (No1) | 8.4175e-05 prot_A0A0A8L731 [cytoplasm] + pmet_r_0294_REV [lipid particle] -> hexadecaprenyl diphosphate [lipid particle] + isopentenyl diphosphate [lipid particle] | several | - | A0A0A8L731_9SACH | -
cis-prenyltransferase step 14 (reversible) (No2) | 8.4175e-05 prot_A0A0A8LCF5 [cytoplasm] + pmet_r_0294_REV [lipid particle] -> hexadecaprenyl diphosphate [lipid particle] + isopentenyl diphosphate [lipid particle] | several | - | A0A0A8LCF5_9SACH | -
cis-prenyltransferase step 15 (reversible) (No2) | 8.4175e-05 prot_A0A0A8LCF5 [cytoplasm] + pmet_r_0295_REV [lipid particle] -> heptadecaprenyl diphosphate [lipid particle] + isopentenyl diphosphate [lipid particle] | several | - | A0A0A8LCF5_9SACH | -
cis-prenyltransferase step 15 (No2) | 0.0075075 prot_A0A0A8LCF5 [cytoplasm] + pmet_r_0295 [lipid particle] -> diphosphate [lipid particle] + octadecaprenyl diphosphate [lipid particle] | several | - | A0A0A8LCF5_9SACH | -
cis-prenyltransferase step 14 (No2) | 0.0075075 prot_A0A0A8LCF5 [cytoplasm] + pmet_r_0294 [lipid particle] -> diphosphate [lipid particle] + heptadecaprenyl diphosphate [lipid particle] | several | - | A0A0A8LCF5_9SACH | -
cis-prenyltransferase step 13 (No2) | 0.0075075 prot_A0A0A8LCF5 [cytoplasm] + pmet_r_0293 [lipid particle] -> diphosphate [lipid particle] + hexadecaprenyl diphosphate [lipid particle] | several | - | A0A0A8LCF5_9SACH | -
cis-prenyltransferase step 12 (No2) | 0.0075075 prot_A0A0A8LCF5 [cytoplasm] + pmet_r_0292 [lipid particle] -> diphosphate [lipid particle] + pentadecaprenyl diphosphate [lipid particle] | several | - | A0A0A8LCF5_9SACH | -
cis-prenyltransferase step 11 (No2) | 0.0075075 prot_A0A0A8LCF5 [cytoplasm] + pmet_r_0291 [lipid particle] -> diphosphate [lipid particle] + tetradecaprenyl diphosphate [lipid particle] | several | - | A0A0A8LCF5_9SACH | -
cis-prenyltransferase step 10 (No2) | 0.0075075 prot_A0A0A8LCF5 [cytoplasm] + pmet_r_0290 [lipid particle] -> diphosphate [lipid particle] + tridecaprenyl diphosphate [lipid particle] | several | - | A0A0A8LCF5_9SACH | -
cis-prenyltransferase step 09 (No2) | 0.0075075 prot_A0A0A8LCF5 [cytoplasm] + pmet_r_0289 [lipid particle] -> diphosphate [lipid particle] + dodecaprenyl diphosphate [lipid particle] | several | - | A0A0A8LCF5_9SACH | -
cis-prenyltransferase step 08 (No2) | 0.0075075 prot_A0A0A8LCF5 [cytoplasm] + pmet_r_0288 [lipid particle] -> diphosphate [lipid particle] + undecaprenyl diphosphate [lipid particle] | several | - | A0A0A8LCF5_9SACH | -
cis-prenyltransferase step 07 (No2) | 0.0075075 prot_A0A0A8LCF5 [cytoplasm] + pmet_r_0287 [lipid particle] -> decaprenyl diphosphate [lipid particle] + diphosphate [lipid particle] | several | - | A0A0A8LCF5_9SACH | -
cis-prenyltransferase step 06 (No2) | 0.0075075 prot_A0A0A8LCF5 [cytoplasm] + pmet_r_0286 [lipid particle] -> diphosphate [lipid particle] + nonaprenyl diphosphate [lipid particle] | several | - | A0A0A8LCF5_9SACH | -
cis-prenyltransferase step 05 (No2) | 0.0075075 prot_A0A0A8LCF5 [cytoplasm] + pmet_r_0285 [lipid particle] -> diphosphate [lipid particle] + octaprenyl diphosphate [lipid particle] | several | - | A0A0A8LCF5_9SACH | -
cis-prenyltransferase step 04 (No2) | 0.0075075 prot_A0A0A8LCF5 [cytoplasm] + pmet_r_0284 [lipid particle] -> diphosphate [lipid particle] + heptaprenyl diphosphate [lipid particle] | several | - | A0A0A8LCF5_9SACH | -
cis-prenyltransferase step 03 (No2) | 0.0075075 prot_A0A0A8LCF5 [cytoplasm] + pmet_r_0283 [lipid particle] -> diphosphate [lipid particle] + hexaprenyl diphosphate [lipid particle] | several | - | A0A0A8LCF5_9SACH | -
cis-prenyltransferase step 02 (No2) | 0.00081699 prot_A0A0A8LCF5 [cytoplasm] + pmet_r_0282 [lipid particle] -> diphosphate [lipid particle] + pentaprenyl diphosphate [lipid particle] | several | - | A0A0A8LCF5_9SACH | -
cis-prenyltransferase step 01 (No2) | pmet_r_0281 [lipid particle] + 8.4175e-05 prot_A0A0A8LCF5 [cytoplasm] -> diphosphate [lipid particle] + geranylgeranyl diphosphate [lipid particle] | several | - | A0A0A8LCF5_9SACH | -
citrate to cis-aconitate(3-), cytoplasmic (arm) | citrate -> pmet_r_0303 | cytoplasm | - | A0A0A8L506_9SACH or A0A0A8L3X5_9SACH | -
citrate to cis-aconitate(3-), cytoplasmic (No1) | 1.382e-10 prot_A0A0A8L506 + pmet_r_0303 -> cis-aconitate + H2O | cytoplasm | - | A0A0A8L506_9SACH | -
cis-aconitate(3-) to isocitrate (arm) | cis-aconitate + H2O -> pmet_r_2305 | cytoplasm | - | A0A0A8L506_9SACH or A0A0A8L3X5_9SACH | -
cis-aconitate(3-) to isocitrate (No1) | 1.382e-10 prot_A0A0A8L506 + pmet_r_2305 -> isocitrate | cytoplasm | - | A0A0A8L506_9SACH | -
cis-aconitate(3-) to isocitrate (reversible) (arm) | isocitrate -> pmet_r_2305_REV | cytoplasm | - | A0A0A8L506_9SACH or A0A0A8L3X5_9SACH | -
cis-aconitate(3-) to isocitrate (reversible) (No1) | 1.382e-10 prot_A0A0A8L506 + pmet_r_2305_REV -> cis-aconitate + H2O | cytoplasm | - | A0A0A8L506_9SACH | -
citrate to cis-aconitate(3-), cytoplasmic (reversible) (arm) | cis-aconitate + H2O -> pmet_r_0303_REV | cytoplasm | - | A0A0A8L506_9SACH or A0A0A8L3X5_9SACH | -
citrate to cis-aconitate(3-), cytoplasmic (reversible) (No1) | 1.382e-10 prot_A0A0A8L506 + pmet_r_0303_REV -> citrate | cytoplasm | - | A0A0A8L506_9SACH | -
citrate to cis-aconitate(3-), cytoplasmic (reversible) (No2) | 1.382e-10 prot_A0A0A8L3X5 + pmet_r_0303_REV -> citrate | cytoplasm | - | A0A0A8L3X5_9SACH | -
cis-aconitate(3-) to isocitrate (reversible) (No2) | 1.382e-10 prot_A0A0A8L3X5 + pmet_r_2305_REV -> cis-aconitate + H2O | cytoplasm | - | A0A0A8L3X5_9SACH | -
cis-aconitate(3-) to isocitrate (No2) | 1.382e-10 prot_A0A0A8L3X5 + pmet_r_2305 -> isocitrate | cytoplasm | - | A0A0A8L3X5_9SACH | -
citrate to cis-aconitate(3-), cytoplasmic (No2) | 1.382e-10 prot_A0A0A8L3X5 + pmet_r_0303 -> cis-aconitate + H2O | cytoplasm | - | A0A0A8L3X5_9SACH | -
glycerol-3-phosphate dehydrogenase (fad) (No1) | FAD [mitochondrion] + glycerol 3-phosphate [mitochondrion] + 7.6628e-05 prot_A0A0A8L0F8 [cytoplasm] -> dihydroxyacetone phosphate [mitochondrion] + FADH2 [mitochondrion] | several | - | A0A0A8L0F8_9SACH | -
glycerol-3-phosphate dehydrogenase (NAD) (No1) | dihydroxyacetone phosphate [mitochondrion] + H+ [mitochondrion] + NADH [mitochondrion] + 7.1225e-07 prot_A0A0A8L3Z2 [cytoplasm] -> glycerol 3-phosphate [mitochondrion] + NAD [mitochondrion] | several | - | A0A0A8L3Z2_9SACH | -
itaconate-CoA ligase (ADP-forming) (No1) | ATP [mitochondrion] + CoA [mitochondrion] + itaconate [mitochondrion] + 4.7241e-06 prot_A0A0A8L7Q7 [cytoplasm] + 4.7241e-06 prot_A0A0A8LAN3 [cytoplasm] -> ADP [mitochondrion] + itaconyl-CoA [mitochondrion] + phosphate [mitochondrion] | several | - | A0A0A8LAN3_9SACH and A0A0A8L7Q7_9SACH | -
itaconate-CoA ligase (ADP-forming) (reversible) (No1) | ADP [mitochondrion] + itaconyl-CoA [mitochondrion] + phosphate [mitochondrion] + 1.2626e-05 prot_A0A0A8L7Q7 [cytoplasm] + 1.2626e-05 prot_A0A0A8LAN3 [cytoplasm] -> ATP [mitochondrion] + CoA [mitochondrion] + itaconate [mitochondrion] | several | - | A0A0A8LAN3_9SACH and A0A0A8L7Q7_9SACH | -
nucleoside diphosphate kinase (No1) | ATP + dIDP + 1.3323e-07 prot_A0A0A8L5X7 -> ADP + dITP | cytoplasm | - | A0A0A8L5X7_9SACH | -
nucleoside diphosphate kinase (reversible) (No1) | ADP + dITP + 2.0886e-05 prot_A0A0A8L5X7 -> ATP + dIDP | cytoplasm | - | A0A0A8L5X7_9SACH | -
nucleoside diphosphate kinase (No1) | ATP + dUDP + 1.3323e-07 prot_A0A0A8L5X7 -> ADP + dUTP | cytoplasm | - | A0A0A8L5X7_9SACH | -
nucleoside diphosphate kinase (reversible) (No1) | ADP + dUTP + 2.0886e-05 prot_A0A0A8L5X7 -> ATP + dUDP | cytoplasm | - | A0A0A8L5X7_9SACH | -
guanosine phosphorylase (No1) | guanosine [mitochondrion] + phosphate [mitochondrion] + 4.7081e-06 prot_A0A0A8L4X7 [cytoplasm] -> alpha-D-ribose 1-phosphate(2-) [mitochondrion] + guanine [mitochondrion] | several | - | A0A0A8L4X7_9SACH | -
guanosine phosphorylase (reversible) (No1) | alpha-D-ribose 1-phosphate(2-) [mitochondrion] + guanine [mitochondrion] + 1.7581e-06 prot_A0A0A8L4X7 [cytoplasm] -> guanosine [mitochondrion] + phosphate [mitochondrion] | several | - | A0A0A8L4X7_9SACH | -
B-hydroxyacyl-CoA dehydratase (trans-tetradec-2-enoyl-CoA) (No1) | (S)-3-hydroxytetradecanoyl-CoA [endoplasmic reticulum membrane] + 1.382e-10 prot_A0A0A8LD24 [cytoplasm] -> H2O [endoplasmic reticulum membrane] + trans-tetradec-2-enoyl-CoA [endoplasmic reticulum membrane] | several | - | A0A0A8LD24_9SACH | -
B-hydroxyacyl-CoA dehydratase (trans-tetradec-2-enoyl-CoA) (reversible) (No1) | H2O [endoplasmic reticulum membrane] + trans-tetradec-2-enoyl-CoA [endoplasmic reticulum membrane] + 1.382e-10 prot_A0A0A8LD24 [cytoplasm] -> (S)-3-hydroxytetradecanoyl-CoA [endoplasmic reticulum membrane] | several | - | A0A0A8LD24_9SACH | -
B-hydroxyacyl-CoA dehydratase (trans-hexadec-2-enoyl-CoA) (No1) | (S)-3-hydroxypalmitoyl-CoA [endoplasmic reticulum membrane] + 1.382e-10 prot_A0A0A8LD24 [cytoplasm] -> H2O [endoplasmic reticulum membrane] + trans-hexadec-2-enoyl-CoA [endoplasmic reticulum membrane] | several | - | A0A0A8LD24_9SACH | -
B-hydroxyacyl-CoA dehydratase (trans-hexadec-2-enoyl-CoA) (reversible) (No1) | H2O [endoplasmic reticulum membrane] + trans-hexadec-2-enoyl-CoA [endoplasmic reticulum membrane] + 1.382e-10 prot_A0A0A8LD24 [cytoplasm] -> (S)-3-hydroxypalmitoyl-CoA [endoplasmic reticulum membrane] | several | - | A0A0A8LD24_9SACH | -
B-hydroxyacyl-CoA dehydratase (trans-octadec-2-enoyl-CoA) (No1) | 3-hydroxyoctadecanoyl-CoA [endoplasmic reticulum membrane] + 1.382e-10 prot_A0A0A8LD24 [cytoplasm] -> H2O [endoplasmic reticulum membrane] + trans-octadec-2-enoyl-CoA [endoplasmic reticulum membrane] | several | - | A0A0A8LD24_9SACH | -
B-hydroxyacyl-CoA dehydratase (trans-octadec-2-enoyl-CoA) (reversible) (No1) | H2O [endoplasmic reticulum membrane] + trans-octadec-2-enoyl-CoA [endoplasmic reticulum membrane] + 1.382e-10 prot_A0A0A8LD24 [cytoplasm] -> 3-hydroxyoctadecanoyl-CoA [endoplasmic reticulum membrane] | several | - | A0A0A8LD24_9SACH | -
B-hydroxyacyl-CoA dehydratase (trans-icos-2-enoyl-CoA) (No1) | 3-hydroxyicosanoyl-CoA [endoplasmic reticulum membrane] + 1.382e-10 prot_A0A0A8LD24 [cytoplasm] -> H2O [endoplasmic reticulum membrane] + trans-icos-2-enoyl-CoA [endoplasmic reticulum membrane] | several | - | A0A0A8LD24_9SACH | -
B-hydroxyacyl-CoA dehydratase (trans-icos-2-enoyl-CoA) (reversible) (No1) | H2O [endoplasmic reticulum membrane] + trans-icos-2-enoyl-CoA [endoplasmic reticulum membrane] + 1.382e-10 prot_A0A0A8LD24 [cytoplasm] -> 3-hydroxyicosanoyl-CoA [endoplasmic reticulum membrane] | several | - | A0A0A8LD24_9SACH | -
B-hydroxyacyl-CoA dehydratase (trans-docos-2-enoyl-CoA) (No1) | 3-hydroxydocosanoyl-CoA [endoplasmic reticulum membrane] + 1.382e-10 prot_A0A0A8LD24 [cytoplasm] -> H2O [endoplasmic reticulum membrane] + trans-docos-2-enoyl-CoA [endoplasmic reticulum membrane] | several | - | A0A0A8LD24_9SACH | -
B-hydroxyacyl-CoA dehydratase (trans-docos-2-enoyl-CoA) (reversible) (No1) | H2O [endoplasmic reticulum membrane] + trans-docos-2-enoyl-CoA [endoplasmic reticulum membrane] + 1.382e-10 prot_A0A0A8LD24 [cytoplasm] -> 3-hydroxydocosanoyl-CoA [endoplasmic reticulum membrane] | several | - | A0A0A8LD24_9SACH | -
B-hydroxyacyl-CoA dehydratase (trans-tetracos-2-enoyl-CoA) (No1) | 3-hydroxytetracosanoyl-CoA [endoplasmic reticulum membrane] + 1.382e-10 prot_A0A0A8LD24 [cytoplasm] -> H2O [endoplasmic reticulum membrane] + trans-tetracos-2-enoyl-CoA [endoplasmic reticulum membrane] | several | - | A0A0A8LD24_9SACH | -
B-hydroxyacyl-CoA dehydratase (trans-tetracos-2-enoyl-CoA) (reversible) (No1) | H2O [endoplasmic reticulum membrane] + trans-tetracos-2-enoyl-CoA [endoplasmic reticulum membrane] + 1.382e-10 prot_A0A0A8LD24 [cytoplasm] -> 3-hydroxytetracosanoyl-CoA [endoplasmic reticulum membrane] | several | - | A0A0A8LD24_9SACH | -
B-hydroxyacyl-CoA dehydratase (trans-hexacos-2-enoyl-CoA) (No1) | (S)-3-hydroxyhexacosanoyl-CoA [endoplasmic reticulum membrane] + 1.382e-10 prot_A0A0A8LD24 [cytoplasm] -> H2O [endoplasmic reticulum membrane] + trans-hexacos-2-enoyl-CoA [endoplasmic reticulum membrane] | several | - | A0A0A8LD24_9SACH | -
B-hydroxyacyl-CoA dehydratase (trans-hexacos-2-enoyl-CoA) (reversible) (No1) | H2O [endoplasmic reticulum membrane] + trans-hexacos-2-enoyl-CoA [endoplasmic reticulum membrane] + 1.382e-10 prot_A0A0A8LD24 [cytoplasm] -> (S)-3-hydroxyhexacosanoyl-CoA [endoplasmic reticulum membrane] | several | - | A0A0A8LD24_9SACH | -
CDP-diacylglycerol synthase (1-16:0, 2-16:1), mitochondrial membrane (No1) | phosphatidate (1-16:0, 2-16:1) [mitochondrial membrane] + CTP [mitochondrial membrane] + H+ [mitochondrial membrane] + 3.1141e-05 prot_A0A0A8LC08 [cytoplasm] -> diphosphate [mitochondrial membrane] + CDP-diacylglycerol (1-16:0, 2-16:1) [mitochondrial membrane] | several | - | A0A0A8LC08_9SACH | -
CDP-diacylglycerol synthase (1-16:0, 2-16:1), mitochondrial membrane (reversible) (No1) | diphosphate [mitochondrial membrane] + CDP-diacylglycerol (1-16:0, 2-16:1) [mitochondrial membrane] + 3.1141e-05 prot_A0A0A8LC08 [cytoplasm] -> phosphatidate (1-16:0, 2-16:1) [mitochondrial membrane] + CTP [mitochondrial membrane] + H+ [mitochondrial membrane] | several | - | A0A0A8LC08_9SACH | -
CDP-diacylglycerol synthase (1-16:1, 2-16:1), mitochondrial membrane (No1) | CTP [mitochondrial membrane] + H+ [mitochondrial membrane] + phosphatidate (1-16:1, 2-16:1) [mitochondrial membrane] + 3.1141e-05 prot_A0A0A8LC08 [cytoplasm] -> diphosphate [mitochondrial membrane] + CDP-diacylglycerol (1-16:1, 2-16:1) [mitochondrial membrane] | several | - | A0A0A8LC08_9SACH | -
CDP-diacylglycerol synthase (1-16:1, 2-16:1), mitochondrial membrane (reversible) (No1) | diphosphate [mitochondrial membrane] + CDP-diacylglycerol (1-16:1, 2-16:1) [mitochondrial membrane] + 3.1141e-05 prot_A0A0A8LC08 [cytoplasm] -> CTP [mitochondrial membrane] + H+ [mitochondrial membrane] + phosphatidate (1-16:1, 2-16:1) [mitochondrial membrane] | several | - | A0A0A8LC08_9SACH | -
CDP-diacylglycerol synthase (1-18:0, 2-16:1), mitochondrial membrane (No1) | CTP [mitochondrial membrane] + H+ [mitochondrial membrane] + phosphatidate (1-18:0, 2-16:1) [mitochondrial membrane] + 3.1141e-05 prot_A0A0A8LC08 [cytoplasm] -> diphosphate [mitochondrial membrane] + CDP-diacylglycerol (1-18:0, 2-16:1) [mitochondrial membrane] | several | - | A0A0A8LC08_9SACH | -
CDP-diacylglycerol synthase (1-18:0, 2-16:1), mitochondrial membrane (reversible) (No1) | diphosphate [mitochondrial membrane] + CDP-diacylglycerol (1-18:0, 2-16:1) [mitochondrial membrane] + 3.1141e-05 prot_A0A0A8LC08 [cytoplasm] -> CTP [mitochondrial membrane] + H+ [mitochondrial membrane] + phosphatidate (1-18:0, 2-16:1) [mitochondrial membrane] | several | - | A0A0A8LC08_9SACH | -
CDP-diacylglycerol synthase (1-18:1, 2-16:1), mitochondrial membrane (No1) | CTP [mitochondrial membrane] + H+ [mitochondrial membrane] + phosphatidate (1-18:1, 2-16:1) [mitochondrial membrane] + 3.1141e-05 prot_A0A0A8LC08 [cytoplasm] -> diphosphate [mitochondrial membrane] + CDP-diacylglycerol (1-18:1, 2-16:1) [mitochondrial membrane] | several | - | A0A0A8LC08_9SACH | -
CDP-diacylglycerol synthase (1-18:1, 2-16:1), mitochondrial membrane (reversible) (No1) | diphosphate [mitochondrial membrane] + CDP-diacylglycerol (1-18:1, 2-16:1) [mitochondrial membrane] + 3.1141e-05 prot_A0A0A8LC08 [cytoplasm] -> CTP [mitochondrial membrane] + H+ [mitochondrial membrane] + phosphatidate (1-18:1, 2-16:1) [mitochondrial membrane] | several | - | A0A0A8LC08_9SACH | -
CDP-diacylglycerol synthase (1-16:0, 2-18:1), mitochondrial membrane (No1) | CTP [mitochondrial membrane] + H+ [mitochondrial membrane] + phosphatidate (1-16:0, 2-18:1) [mitochondrial membrane] + 3.1141e-05 prot_A0A0A8LC08 [cytoplasm] -> diphosphate [mitochondrial membrane] + CDP-diacylglycerol (1-16:0, 2-18:1) [mitochondrial membrane] | several | - | A0A0A8LC08_9SACH | -
CDP-diacylglycerol synthase (1-16:0, 2-18:1), mitochondrial membrane (reversible) (No1) | diphosphate [mitochondrial membrane] + CDP-diacylglycerol (1-16:0, 2-18:1) [mitochondrial membrane] + 3.1141e-05 prot_A0A0A8LC08 [cytoplasm] -> CTP [mitochondrial membrane] + H+ [mitochondrial membrane] + phosphatidate (1-16:0, 2-18:1) [mitochondrial membrane] | several | - | A0A0A8LC08_9SACH | -
CDP-diacylglycerol synthase (1-16:1, 2-18:1), mitochondrial membrane (No1) | CTP [mitochondrial membrane] + H+ [mitochondrial membrane] + phosphatidate (1-16:1, 2-18:1) [mitochondrial membrane] + 3.1141e-05 prot_A0A0A8LC08 [cytoplasm] -> diphosphate [mitochondrial membrane] + CDP-diacylglycerol (1-16:1, 2-18:1) [mitochondrial membrane] | several | - | A0A0A8LC08_9SACH | -
CDP-diacylglycerol synthase (1-16:1, 2-18:1), mitochondrial membrane (reversible) (No1) | diphosphate [mitochondrial membrane] + CDP-diacylglycerol (1-16:1, 2-18:1) [mitochondrial membrane] + 3.1141e-05 prot_A0A0A8LC08 [cytoplasm] -> CTP [mitochondrial membrane] + H+ [mitochondrial membrane] + phosphatidate (1-16:1, 2-18:1) [mitochondrial membrane] | several | - | A0A0A8LC08_9SACH | -